One subsystem of 860.14 (emmamglass/ProbioticsAndWomensHealth), a genome-scale metabolic model of Fusobacterium periodonticum: 3 reactions and 3 genes.
The model file names no subsystems; reactions are grouped by the subsystem or pathway that their identifiers have in BiGG, VMH, KEGG or MetaCyc, so a group may be only a fragment of its pathway.
Identifiers like psyt:DSAG12_01122 are KEGG genes, often of other species, which seem to stand in for this genome's matching genes.

1. Acyl-Coa Oxidase, EC 1.3.3.6
   Myristoyl-CoA + O2 => H2O2 + (2E)-Tetradecenoyl-CoA  (cytosol)
   Genes: psyt:DSAG12_01122

2. Acyl-Coa Oxidase, EC 1.3.3.6
   O2 + Palmitoyl-CoA => (2E)-Hexadecenoyl-CoA + H2O2  (cytosol)
   Genes: psyt:DSAG12_01122

3. Acyl-Coa Oxidase, EC 1.3.3.6
   Hexanoyl-CoA + O2 => (2E)-Hexenoyl-CoA + H2O2  (cytosol)
   Genes: psyt:DSAG12_01122 or fpd:CTM68_02115 or fnu:FN1424

Genes: psyt:DSAG12_01122, fpd:CTM68_02115, fnu:FN1424

Subsystem: fatty acid beta-oxidation II (peroxisome)